A KEGG organism pathway
Organism: Microplitis demolitor (Eukaryotes > Animals > Insects > Hymenoptera)
The steps and any description are KEGG's general ones. This genome's genes are matched to them by orthology.

## Reaction sequence 1
1. Glycerone phosphate <=> D-Glyceraldehyde 3-phosphate. D-Glyceraldehyde 3-phosphate <=> Glycerone phosphate (R01015, EC 5.3.1.1). Catalysed by triosephosphate isomerase (TIM): Tpi (103578104).
2. D-Glyceraldehyde 3-phosphate <=> 3-Phospho-D-glyceroyl phosphate. D-Glyceraldehyde 3-phosphate + Orthophosphate + NAD+ <=> 3-Phospho-D-glyceroyl phosphate + NADH + H+ (R01061, EC 1.2.1.12). Catalysed by glyceraldehyde 3-phosphate dehydrogenase (phosphorylating): 103577544, 103577565.
3. 3-Phospho-D-glyceroyl phosphate <=> 3-Phospho-D-glycerate. ATP + 3-Phospho-D-glycerate <=> ADP + 3-Phospho-D-glyceroyl phosphate (R01512, EC 2.7.2.3). Catalysed by phosphoglycerate kinase: Pgk (103571254).
4. 3-Phospho-D-glycerate <=> 2-Phospho-D-glycerate. 2-Phospho-D-glycerate <=> 3-Phospho-D-glycerate (R01518, EC 5.4.2.11). Catalysed by 2,3-bisphosphoglycerate-dependent phosphoglycerate mutase: Pglym78 (103570224).
5. 2-Phospho-D-glycerate <=> Phosphoenolpyruvate. 2-Phospho-D-glycerate <=> Phosphoenolpyruvate + H2O (R00658, EC 4.2.1.11). Catalysed by enolase 1/2/3: 103569410, Eno (103571509).
6. Phosphoenolpyruvate => Pyruvate. ATP + Pyruvate <=> ADP + Phosphoenolpyruvate (R00200, EC 2.7.1.40). Catalysed by pyruvate kinase: 103576643, 103576644.

## Reaction sequence 2
1. D-Fructose 6-phosphate + D-Glyceraldehyde 3-phosphate <=> D-Erythrose 4-phosphate + D-Xylulose 5-phosphate (R01067, EC 2.2.1.1). Catalysed by transketolase: 103568577.
2. D-Erythrose 4-phosphate + D-Fructose 6-phosphate <=> Sedoheptulose 7-phosphate + D-Glyceraldehyde 3-phosphate. Sedoheptulose 7-phosphate + D-Glyceraldehyde 3-phosphate <=> D-Erythrose 4-phosphate + D-Fructose 6-phosphate (R08575, EC 2.2.1.2). Catalysed by transaldolase: Taldo (103570495).
3. Sedoheptulose 7-phosphate + D-Glyceraldehyde 3-phosphate <=> D-Ribose 5-phosphate + D-Xylulose 5-phosphate (R01641, EC 2.2.1.1). Catalysed by transketolase: 103568577.
4. D-Xylulose 5-phosphate <=> D-Ribulose 5-phosphate. D-Ribulose 5-phosphate <=> D-Xylulose 5-phosphate (R01529, EC 5.1.3.1). Catalysed by ribulose-phosphate 3-epimerase: Rpe (103580817).
5. D-Ribulose 5-phosphate <=> D-Ribose 5-phosphate. D-Ribose 5-phosphate <=> D-Ribulose 5-phosphate (R01056, EC 5.3.1.6). Catalysed by ribose 5-phosphate isomerase A: Rpi (103574961).

## Reaction sequence 3
1. Oxaloacetate + Acetyl-CoA => Citrate. Citrate + CoA <=> Acetyl-CoA + H2O + Oxaloacetate (R00351, EC 2.3.3.1). Catalysed by citrate synthase: kdn (103571236).
2. Citrate => Isocitrate. Citrate <=> cis-Aconitate + H2O (R01325, EC 4.2.1.3). Catalysed by aconitate hydratase: 103570029, 103577251. Then: Isocitrate <=> cis-Aconitate + H2O (R01900, EC 4.2.1.3). Catalysed by aconitate hydratase: 103570029, 103577251. Alternatively: Citrate <=> Isocitrate (R01324, EC 4.2.1.3). Catalysed by aconitate hydratase: 103570029, 103577251.
3. Isocitrate => 2-Oxoglutarate. Isocitrate + NADP+ <=> Oxalosuccinate + NADPH + H+ (R01899, EC 1.1.1.42). Catalysed by isocitrate dehydrogenase: Idh (103578351). Then: Oxalosuccinate <=> 2-Oxoglutarate + CO2 (R00268, EC 1.1.1.42). Catalysed by isocitrate dehydrogenase: Idh. Alternatively: Isocitrate + NADP+ <=> 2-Oxoglutarate + CO2 + NADPH + H+ (R00267, EC 1.1.1.42). Catalysed by isocitrate dehydrogenase: Idh. Alternatively: Isocitrate + NAD+ <=> 2-Oxoglutarate + CO2 + NADH + H+ (R00709, EC 1.1.1.41). Catalysed by isocitrate dehydrogenase (NAD+): Idh3b (103569911), Idh3a (103574966), Idh3g (103577782).

## Reaction sequence 4
1. 3-Phospho-D-glycerate <=> 3-Phosphonooxypyruvate. 3-Phospho-D-glycerate + NAD+ <=> 3-Phosphonooxypyruvate + NADH + H+ (R01513, EC 1.1.1.95). Catalysed by D-3-phosphoglycerate dehydrogenase / 2-oxoglutarate reductase: 103575970.
2. 3-Phosphonooxypyruvate <=> O-Phospho-L-serine. O-Phospho-L-serine + 2-Oxoglutarate <=> 3-Phosphonooxypyruvate + L-Glutamate (R04173, EC 2.6.1.52). Catalysed by phosphoserine aminotransferase: 103576642.
3. O-Phospho-L-serine => L-Serine. O-Phospho-L-serine + H2O <=> L-Serine + Orthophosphate (R00582, EC 3.1.3.3). Catalysed by phosphoserine phosphatase: 103574831.

## Reaction sequence 5
1. L-Glutamate => L-Glutamyl 5-phosphate. ATP + L-Glutamate <=> ADP + L-Glutamyl 5-phosphate (R00239, EC 2.7.2.11). Catalysed by delta-1-pyrroline-5-carboxylate synthetase: P5CS (103572549).
2. L-Glutamyl 5-phosphate => L-Glutamate 5-semialdehyde. L-Glutamate 5-semialdehyde + Orthophosphate + NADP+ <=> L-Glutamyl 5-phosphate + NADPH + H+ (R03313, EC 1.2.1.41). Catalysed by delta-1-pyrroline-5-carboxylate synthetase: P5CS.
3. L-Glutamate 5-semialdehyde => (S)-1-Pyrroline-5-carboxylate. L-Glutamate 5-semialdehyde <=> (S)-1-Pyrroline-5-carboxylate + H2O (R03314). Non-enzymatic.
4. (S)-1-Pyrroline-5-carboxylate => L-Proline. L-Proline + NADP+ <=> (S)-1-Pyrroline-5-carboxylate + NADPH + H+ (R01251, EC 1.5.1.2). Catalysed by pyrroline-5-carboxylate reductase: P5cr-2 (103572389), P5cr (103579233).

## Reaction sequence 6
1. L-Serine + L-Homocysteine => L-Cystathionine. L-Serine + L-Homocysteine <=> L-Cystathionine + H2O (R01290, EC 4.2.1.22). Catalysed by cystathionine beta-synthase: Cbs (103575041).
2. L-Cystathionine => L-Cysteine. L-Cystathionine + H2O <=> L-Cysteine + Ammonia + 2-Oxobutanoate (R01001, EC 4.4.1.1). Catalysed by cystathionine gamma-lyase: Cth (103580034).

## Further reactions
  3-Methyl-2-oxobutanoic acid <=> L-Valine. L-Valine + 2-Oxoglutarate <=> 3-Methyl-2-oxobutanoic acid + L-Glutamate (R01214, EC 2.6.1.42). Catalysed by branched-chain amino acid aminotransferase: Bcat (103571822).
  (S)-3-Methyl-2-oxopentanoic acid <=> L-Isoleucine. L-Isoleucine + 2-Oxoglutarate <=> (S)-3-Methyl-2-oxopentanoic acid + L-Glutamate (R02199, EC 2.6.1.42). Catalysed by branched-chain amino acid aminotransferase: Bcat.
  L-Methionine => S-Adenosyl-L-methionine. Orthophosphate + Diphosphate + S-Adenosyl-L-methionine <=> ATP + L-Methionine + H2O (R00177, EC 2.5.1.6). Catalysed by S-adenosylmethionine synthetase: Sam-S (103574892).
  N-Acetylornithine => L-Ornithine. N-Acetylornithine + H2O <=> Acetate + L-Ornithine (R00669, EC 3.5.1.14). Catalysed by aminoacylase: 103571230.
  L-Arginine => L-Ornithine + Urea. L-Arginine + H2O <=> L-Ornithine + Urea (R00551, EC 3.5.3.1). Catalysed by arginase: arg (103569299).
  D-Fructose 6-phosphate <=> D-Fructose 1,6-bisphosphate. ATP + D-Fructose 6-phosphate <=> ADP + D-Fructose 1,6-bisphosphate (R00756, EC 2.7.1.11). Catalysed by 6-phosphofructokinase 1: Pfk (103568326).
  D-Fructose 1,6-bisphosphate <=> D-Glyceraldehyde 3-phosphate. D-Fructose 1,6-bisphosphate <=> Glycerone phosphate + D-Glyceraldehyde 3-phosphate (R01068, EC 4.1.2.13). Catalysed by fructose-bisphosphate aldolase, class I: Ald1 (103574643), 103574675.
  Phenylpyruvate => L-Phenylalanine. L-Phenylalanine + 2-Oxoglutarate <=> Phenylpyruvate + L-Glutamate (R00694, EC 2.6.1.1). Catalysed by aspartate aminotransferase, cytoplasmic: Got1 (103573801); aspartate aminotransferase, mitochondrial: Got2 (103576865).
  3-(4-Hydroxyphenyl)pyruvate => L-Tyrosine. L-Tyrosine + 2-Oxoglutarate <=> 3-(4-Hydroxyphenyl)pyruvate + L-Glutamate (R00734, EC 2.6.1.1). Catalysed by aspartate aminotransferase, cytoplasmic: Got1; aspartate aminotransferase, mitochondrial: Got2.
  D-Ribose 5-phosphate => 5-Phospho-alpha-D-ribose 1-diphosphate. ATP + D-Ribose 5-phosphate <=> AMP + 5-Phospho-alpha-D-ribose 1-diphosphate (R01049, EC 2.7.6.1). Catalysed by ribose-phosphate pyrophosphokinase: Prps (103572767).
  Pyruvate => Oxaloacetate. ATP + Pyruvate + HCO3- <=> ADP + Orthophosphate + Oxaloacetate (R00344, EC 6.4.1.1). Catalysed by pyruvate carboxylase: PCB (103577444).
  L-Aspartate <=> Oxaloacetate. L-Aspartate + 2-Oxoglutarate <=> Oxaloacetate + L-Glutamate (R00355, EC 2.6.1.1). Catalysed by aspartate aminotransferase, cytoplasmic: Got1; aspartate aminotransferase, mitochondrial: Got2.
  L-Aspartate => L-Asparagine. ATP + L-Aspartate + L-Glutamine + H2O <=> AMP + Diphosphate + L-Asparagine + L-Glutamate (R00578, EC 6.3.5.4). Catalysed by asparagine synthase (glutamine-hydrolysing): AsnS (103574967).
  L-Glutamate => L-Glutamine. ATP + L-Glutamate + Ammonia <=> ADP + Orthophosphate + L-Glutamine (R00253, EC 6.3.1.2). Catalysed by glutamine synthetase: Gs2 (103578926).
  L-Threonine <=> Glycine. L-Threonine <=> Glycine + Acetaldehyde (R00751, EC 4.1.2.48). Catalysed by threonine aldolase: 103568945, 106694001.
  Glycine <=> L-Serine. 5,10-Methylenetetrahydrofolate + Glycine + H2O <=> Tetrahydrofolate + L-Serine (R00945, EC 2.1.2.1). Catalysed by glycine hydroxymethyltransferase: Shmt (103576237).
  2-Oxoglutarate <=> L-Glutamate. L-Alanine + 2-Oxoglutarate <=> Pyruvate + L-Glutamate (R00258, EC 2.6.1.2). Catalysed by alanine transaminase: 103580664.
  (S)-1-Pyrroline-5-carboxylate => L-Proline. L-Proline + NAD+ <=> (S)-1-Pyrroline-5-carboxylate + NADH + H+ (R01248, EC 1.5.1.2). Catalysed by pyrroline-5-carboxylate reductase: P5cr-2, P5cr.
  L-Phenylalanine => L-Tyrosine. Tetrahydrobiopterin + L-Phenylalanine + Oxygen <=> Dihydrobiopterin + L-Tyrosine + H2O (R01795, EC 1.14.16.1). Catalysed by phenylalanine-4-hydroxylase: Hn (103569754).
  L-Leucine <=> 4-Methyl-2-oxopentanoate. L-Leucine + 2-Oxoglutarate <=> 4-Methyl-2-oxopentanoate + L-Glutamate (R01090, EC 2.6.1.42). Catalysed by branched-chain amino acid aminotransferase: Bcat.

## Other genes on the map
  103570096: putative glutamate synthase [NADPH] isoform X1 [K00264; EC 1.4.1.14]

Name of this pathway: Biosynthesis of amino acids - Microplitis demolitor
KEGG pathway mdl01230
Class: Pathway map

## Modules complete in this genome
  Serine biosynthesis, glycerate-3P => serine (M00020)
  Cysteine biosynthesis, homocysteine + serine => cysteine (M00338)
  Citrate cycle, first carbon oxidation, oxaloacetate => 2-oxoglutarate (M00010)
  Glycolysis, core module involving three-carbon compounds (M00002)
  PRPP biosynthesis, ribose-5P => PRPP (M00005)
  Pentose phosphate pathway, non-oxidative phase, fructose-6P => ribose-5P (M00007)
  Proline biosynthesis, glutamate => proline (M00015)
